Pseudomonas putida KT2440 (brsynth/rptools), a genome-scale metabolic model of Pseudomonas putida KT2440: subsystems with one or two reactions (part 3 of 3)

metacyc:catechol degradation to 2-oxopent-4-enoate II
- catechol + O2 => H(+) + (2Z,4E)-2-hydroxy-6-oxohexa-2,4-dienoate in the cytoplasm. R869372A1 (EC 1.13.11.2), encoded by pWW0_097.
- (2Z,4E)-2-hydroxy-6-oxohexa-2,4-dienoate + H2O + NAD(+) => 2 H(+) + NADH + (2Z,4E)-2-hydroxyhexa-2,4-dienedioate in the cytoplasm. RA3649C8D (EC 1.2.1.85), encoded by pWW0_096.

metacyc:L-homocysteine biosynthesis
- homocysteine zwitterion + acetate <=> O-acetyl-L-homoserine + hydrogen sulfide in the cytoplasm. RA528EB55 (EC 2.5.1.49), encoded by Q88JW9_PSEPK.
- CoA + O-acetyl-L-homoserine <=> acetyl-CoA + L-homoserine in the cytoplasm. R872A45AB (EC 2.3.1.31), encoded by METX_PSEPK and Q88CT2_PSEPK.

metacyc:6-hydroxymethyl-dihydropterin diphosphate biosynthesis II (archaea)
- 7,8-dihydroneopterin 3'-phosphate + H2O => 7,8-dihydroneopterin + phosphate in the cytoplasm. R886517A4 (EC 3.6.1.-), encoded by Q88CP1_PSEPK or Q88F38_PSEPK.

metacyc:6-hydroxymethyl-dihydropterin diphosphate biosynthesis III (Chlamydia)
- 7,8-dihydroneopterin 3'-phosphate + H2O => 7,8-dihydroneopterin + phosphate in the cytoplasm. R886517A4 (EC 3.6.1.-), encoded by Q88CP1_PSEPK or Q88F38_PSEPK.

metacyc:catechol degradation to beta-ketoadipate
- H2O + (4,5-dihydro-5-oxofuran-2-yl)-acetate => H(+) + 3-oxoadipate in the cytoplasm. R8918A789 (EC 3.1.1.24), encoded by Q88N36_PSEPK.
- catechol + O2 => 2 H(+) + cis,cis-muconate in the cytoplasm. RA81641DE (EC 1.13.11.1), encoded by Q88GK8_PSEPK or Q88I35_PSEPK.

metacyc:protocatechuate degradation II (ortho-cleavage pathway)
- H2O + (4,5-dihydro-5-oxofuran-2-yl)-acetate => H(+) + 3-oxoadipate in the cytoplasm. R8918A789 (EC 3.1.1.24), encoded by Q88N36_PSEPK.
- 3,4-dihydroxybenzoate + O2 => 2 H(+) + 3-carboxy-cis,cis-muconate in the cytoplasm. RBC807C86 (EC 1.13.11.3), encoded by Q88E12_PSEPK and Q88E13_PSEPK.

seed:Pyruvate Alanine Serine Interconversions/Pyruvate to L Alanine
- NH4(+) + pyruvate <=> L-serine in the cytoplasm. R8B7D9DD0_1 (EC 4.3.1.15, 4.3.1.17, 4.3.1.19), encoded by Q88I57_PSEPK or Q88P66_PSEPK or Q88R37_PSEPK.
- NH4(+) + pyruvate <=> L-serine in the cytoplasm. R8B7D9DD0_2 (EC 4.3.1.15, 4.3.1.17, 4.3.1.19), encoded by Q88CN1_PSEPK or Q88HB4_PSEPK.

metacyc:L-asparagine biosynthesis I
- H2O + ATP + L-glutamine + L-aspartate => H(+) + diphosphate + AMP + L-asparagine + L-glutamate in the cytoplasm. R8C012C2B (EC 6.3.5.4), encoded by Q88M25_PSEPK.

metacyc:dimethyl sulfide biosynthesis from methionine
- H2O + L-methionine => NH4(+) + 2-oxobutanoate + methanethiol in the cytoplasm. R8EA59C7C (EC 4.4.1.11), encoded by Q88NA4_PSEPK.

metacyc:phosphopantothenate biosynthesis II
- ATP + (R)-pantothenate => H(+) + (R)-4'-phosphopantothenate + ADP in the cytoplasm. R8F756DED (EC 2.7.1.33), encoded by COAX_PSEPK.

metacyc:L-isoleucine degradation II
- 2-oxoglutarate + L-isoleucine <=> (S)-3-methyl-2-oxopentanoate + L-glutamate in the cytoplasm. R910B980C (EC 2.6.1.42), encoded by Q88H54_PSEPK.

metacyc:glycerol degradation I
- ATP + glycerol => H(+) + sn-glycerol 3-phosphate + ADP in the cytoplasm. R923AD9F1 (EC 2.7.1.30), encoded by GLPK_PSEPK.

metacyc:sucrose biosynthesis I (from photosynthesis)
- 3-phospho-D-glycerate + ATP <=> 3-phospho-D-glyceroyl phosphate + ADP in the cytoplasm. RFDE90BF1 (EC 2.7.2.3), encoded by PGK_PSEPK.
- H(+) + NADH + 3-phospho-D-glyceroyl phosphate <=> D-glyceraldehyde 3-phosphate + NAD(+) + phosphate in the cytoplasm. R95BAE1CE (EC 1.2.1.12, 1.2.1.59), encoded by Q88P44_PSEPK.

seed:Aromatic amino acid degradation
- O2 + (6R)-5,6,7,8-tetrahydrobiopterin + L-phenylalanine => H2O + L-erythro-7,8-dihydrobiopterin + L-tyrosine in the cytoplasm. R960BD8D5 (EC 1.14.16.1), encoded by Q88EH3_PSEPK.

seed:Aromatic amino acid degradation/Homoprotocatechuate to Pyruvate and Succinate semialdehyde
- O2 + (6R)-5,6,7,8-tetrahydrobiopterin + L-phenylalanine => H2O + L-erythro-7,8-dihydrobiopterin + L-tyrosine in the cytoplasm. R960BD8D5 (EC 1.14.16.1), encoded by Q88EH3_PSEPK.

seed:Aromatic amino acid degradation/Phenylalanine to Tyrosine
- O2 + (6R)-5,6,7,8-tetrahydrobiopterin + L-phenylalanine => H2O + L-erythro-7,8-dihydrobiopterin + L-tyrosine in the cytoplasm. R960BD8D5 (EC 1.14.16.1), encoded by Q88EH3_PSEPK.

seed:Aromatic amino acid degradation/Tyrosine to Tyramine
- O2 + (6R)-5,6,7,8-tetrahydrobiopterin + L-phenylalanine => H2O + L-erythro-7,8-dihydrobiopterin + L-tyrosine in the cytoplasm. R960BD8D5 (EC 1.14.16.1), encoded by Q88EH3_PSEPK.

seed:One-carbon metabolism by tetrahydropterines
- H(+) + (6S)-10-formyltetrahydrofolate <=> H2O + 5,10-methenyltetrahydrofolate in the cytoplasm. R96290CDA (EC 1.5.1.15, 3.5.4.9), encoded by FOLD1_PSEPK or FOLD2_PSEPK.

seed:One-carbon metabolism by tetrahydropterines/MethyleneTHF to MethylTHF
- H(+) + (6S)-10-formyltetrahydrofolate <=> H2O + 5,10-methenyltetrahydrofolate in the cytoplasm. R96290CDA (EC 1.5.1.15, 3.5.4.9), encoded by FOLD1_PSEPK or FOLD2_PSEPK.

seed:One-carbon metabolism by tetrahydropterines/MethyleneTHF to Tetrahydrofolate
- H(+) + (6S)-10-formyltetrahydrofolate <=> H2O + 5,10-methenyltetrahydrofolate in the cytoplasm. R96290CDA (EC 1.5.1.15, 3.5.4.9), encoded by FOLD1_PSEPK or FOLD2_PSEPK.

seed:One-carbon metabolism by tetrahydropterines/Tetrahydrofolate and Formate to FormylTHF
- H(+) + (6S)-10-formyltetrahydrofolate <=> H2O + 5,10-methenyltetrahydrofolate in the cytoplasm. R96290CDA (EC 1.5.1.15, 3.5.4.9), encoded by FOLD1_PSEPK or FOLD2_PSEPK.

seed:One-carbon metabolism by tetrahydropterines/Tetrahydrofolate and Formate to MethyleneTHF
- H(+) + (6S)-10-formyltetrahydrofolate <=> H2O + 5,10-methenyltetrahydrofolate in the cytoplasm. R96290CDA (EC 1.5.1.15, 3.5.4.9), encoded by FOLD1_PSEPK or FOLD2_PSEPK.

metacyc:adenine and adenosine salvage V
- H(+) + H2O + adenosine => NH4(+) + inosine in the cytoplasm. R973F82C0 (EC 3.5.4.4), encoded by ADE_PSEPK.

metacyc:purine ribonucleosides degradation
- H(+) + H2O + adenosine => NH4(+) + inosine in the cytoplasm. R973F82C0 (EC 3.5.4.4), encoded by ADE_PSEPK.

metacyc:L-alanine biosynthesis II
- 2-oxoglutarate + L-alanine <=> pyruvate + L-glutamate in the cytoplasm. R98D4EF19 (EC 2.6.1.2), no gene assigned.

metacyc:L-alanine degradation III
- 2-oxoglutarate + L-alanine <=> pyruvate + L-glutamate in the cytoplasm. R98D4EF19 (EC 2.6.1.2), no gene assigned.

metacyc:L-arginine degradation IV (arginine decarboxylase/agmatine deiminase pathway)
- H(+) + L-arginine => CO2 + agmatine in the cytoplasm. R99B31807 (EC 4.1.1.19), encoded by SPEA_PSEPK.

metacyc:arginine dependent acid resistance
- H(+) + L-arginine => CO2 + agmatine in the cytoplasm. R99B31807 (EC 4.1.1.19), encoded by SPEA_PSEPK.

metacyc:putrescine biosynthesis II
- H(+) + L-arginine => CO2 + agmatine in the cytoplasm. R99B31807 (EC 4.1.1.19), encoded by SPEA_PSEPK.

metacyc:spermidine biosynthesis III
- H(+) + L-arginine => CO2 + agmatine in the cytoplasm. R99B31807 (EC 4.1.1.19), encoded by SPEA_PSEPK.

metacyc:L-lysine degradation VII
- H2O + Delta(1)-piperideine-2-carboxylate <=> 6-amino-2-oxohexanoate in the cytoplasm. R99D6E588, no gene assigned.

metacyc:pyridoxal 5'-phosphate salvage I
- O2 + pyridoxine 5'-phosphate(2-) => pyridoxal 5'-phosphate + H2O2 in the cytoplasm. R9A4262A (EC 1.4.3.5), encoded by PDXH_PSEPK.

metacyc:choline degradation I
- H2O + betaine aldehyde + NAD(+) => 2 H(+) + NADH + betaine in the cytoplasm. R9F6FFF00 (EC 1.2.1.8), encoded by BETB_PSEPK.

metacyc:choline degradation IV
- H2O + betaine aldehyde + NAD(+) => 2 H(+) + NADH + betaine in the cytoplasm. R9F6FFF00 (EC 1.2.1.8), encoded by BETB_PSEPK.

metacyc:glycine betaine biosynthesis I (Gram-negative bacteria)
- H2O + betaine aldehyde + NAD(+) => 2 H(+) + NADH + betaine in the cytoplasm. R9F6FFF00 (EC 1.2.1.8), encoded by BETB_PSEPK.

metacyc:glycine betaine biosynthesis III (plants)
- H2O + betaine aldehyde + NAD(+) => 2 H(+) + NADH + betaine in the cytoplasm. R9F6FFF00 (EC 1.2.1.8), encoded by BETB_PSEPK.

seed:Choline and Betaine Uptake and Betaine Biosynthesis
- H2O + betaine aldehyde + NAD(+) => 2 H(+) + NADH + betaine in the cytoplasm. R9F6FFF00 (EC 1.2.1.8), encoded by BETB_PSEPK.
- choline sulfate + H2O => H(+) + sulfate + choline in the cytoplasm. RAE16A35B (EC 3.1.6.6), encoded by Q88RQ2_PSEPK.

seed:Choline and Betaine Uptake and Betaine Biosynthesis/Choline to Betaine
- H2O + betaine aldehyde + NAD(+) => 2 H(+) + NADH + betaine in the cytoplasm. R9F6FFF00 (EC 1.2.1.8), encoded by BETB_PSEPK.
- choline sulfate + H2O => H(+) + sulfate + choline in the cytoplasm. RAE16A35B (EC 3.1.6.6), encoded by Q88RQ2_PSEPK.

kegg:Fructose and mannose metabolism
- D-glyceraldehyde 3-phosphate <=> dihydroxyacetone phosphate in the cytoplasm. R9FED80B1 (EC 5.3.1.1), encoded by TPIS_PSEPK.

kegg:Inositol phosphate metabolism
- D-glyceraldehyde 3-phosphate <=> dihydroxyacetone phosphate in the cytoplasm. R9FED80B1 (EC 5.3.1.1), encoded by TPIS_PSEPK.

metacyc:sucrose degradation V (sucrose alpha-glucosidase)
- D-glyceraldehyde 3-phosphate <=> dihydroxyacetone phosphate in the cytoplasm. R9FED80B1 (EC 5.3.1.1), encoded by TPIS_PSEPK.

seed:Inositol catabolism
- D-glyceraldehyde 3-phosphate <=> dihydroxyacetone phosphate in the cytoplasm. R9FED80B1 (EC 5.3.1.1), encoded by TPIS_PSEPK.

seed:Inositol catabolism/Inositol1P to Glucuronate
- D-glyceraldehyde 3-phosphate <=> dihydroxyacetone phosphate in the cytoplasm. R9FED80B1 (EC 5.3.1.1), encoded by TPIS_PSEPK.

seed:Inositol catabolism/Malonate semialdehyde to AcetylCoA
- D-glyceraldehyde 3-phosphate <=> dihydroxyacetone phosphate in the cytoplasm. R9FED80B1 (EC 5.3.1.1), encoded by TPIS_PSEPK.

metacyc:ferulate degradation
- CoA + ATP + ferulate => diphosphate + AMP + feruloyl-CoA in the cytoplasm. R9FFE521C (EC 6.2.1.12, 6.2.1.34), encoded by Q88HK0_PSEPK.

metacyc:guanosine deoxyribonucleotides de novo biosynthesis I
- dGTP + ADP <=> ATP + dGDP in the cytoplasm. RA1BF3EE5 (EC 2.7.4.6), encoded by NDK_PSEPK.
- H(+) + GDP + thioredoxin => thioredoxin disulfide + H2O + dGDP in the cytoplasm. RA88B6AA (EC 1.17.4.1), encoded by Q88NM8_PSEPK and Q88NN0_PSEPK.

metacyc:guanosine deoxyribonucleotides de novo biosynthesis II
- dGTP + ADP <=> ATP + dGDP in the cytoplasm. RA1BF3EE5 (EC 2.7.4.6), encoded by NDK_PSEPK.
- H(+) + GDP + thioredoxin => thioredoxin disulfide + H2O + dGDP in the cytoplasm. RA88B6AA (EC 1.17.4.1), encoded by Q88NM8_PSEPK and Q88NN0_PSEPK.

metacyc:gallate biosynthesis
- H2O + 3-dehydroshikimate <=> 3-dehydroquinate in the cytoplasm. RA273BC1A (EC 4.2.1.10), encoded by AROQ1_PSEPK or AROQ2_PSEPK or Q88IJ6_PSEPK.

metacyc:2,3-dihydroxybenzoate degradation
- (2Z,4E)-2-hydroxy-6-oxohexa-2,4-dienoate + H2O + NAD(+) => 2 H(+) + NADH + (2Z,4E)-2-hydroxyhexa-2,4-dienedioate in the cytoplasm. RA3649C8D (EC 1.2.1.85), encoded by pWW0_096.

metacyc:4-amino-3-hydroxybenzoate degradation
- (2Z,4E)-2-hydroxy-6-oxohexa-2,4-dienoate + H2O + NAD(+) => 2 H(+) + NADH + (2Z,4E)-2-hydroxyhexa-2,4-dienedioate in the cytoplasm. RA3649C8D (EC 1.2.1.85), encoded by pWW0_096.

metacyc:protocatechuate degradation III (para-cleavage pathway)
- (2Z,4E)-2-hydroxy-6-oxohexa-2,4-dienoate + H2O + NAD(+) => 2 H(+) + NADH + (2Z,4E)-2-hydroxyhexa-2,4-dienedioate in the cytoplasm. RA3649C8D (EC 1.2.1.85), encoded by pWW0_096.

metacyc:pyruvate fermentation to acetate V
- CoA + succinate + ATP <=> ADP + phosphate + succinyl-CoA in the cytoplasm. RA3DDFF9E (EC 6.2.1.5), encoded by Q88FB3_PSEPK and SUCC_PSEPK.
- CoA + pyruvate + NAD(+) => NADH + CO2 + acetyl-CoA in the cytoplasm. RE3ABD960 (EC 1.2.1.51, 1.2.4.1, 1.8.1.4, 2.3.1.12), encoded by (Q88C17_PSEPK and Q88QZ5_PSEPK and Q88QZ6_PSEPK) or (Q88FB1_PSEPK and Q88QZ5_PSEPK and Q88QZ6_PSEPK).

metacyc:pyruvate fermentation to acetate VI
- CoA + succinate + ATP <=> ADP + phosphate + succinyl-CoA in the cytoplasm. RA3DDFF9E (EC 6.2.1.5), encoded by Q88FB3_PSEPK and SUCC_PSEPK.

metacyc:siroheme biosynthesis
- precorrin-2 + NAD(+) => 2 H(+) + NADH + sirohydrochlorin in the cytoplasm. RC5502FE5 (EC 1.3.1.76), encoded by CYSG_PSEPK.
- Fe(2+) + sirohydrochlorin => 2 H(+) + siroheme in the cytoplasm. RA52020E4 (EC 4.99.1.4), encoded by CYSG_PSEPK.

metacyc:putrescine biosynthesis III
- H(+) + L-ornithine => putrescine + CO2 in the cytoplasm. RA760988D (EC 4.1.1.17), encoded by Q88PI6_PSEPK.

metacyc:superpathway of ornithine degradation
- H(+) + L-ornithine => putrescine + CO2 in the cytoplasm. RA760988D (EC 4.1.1.17), encoded by Q88PI6_PSEPK.

metacyc:L-glutamate biosynthesis III
- H(+) + NH4(+) + 2-oxoglutarate + NADPH <=> H2O + NADP(+) + L-glutamate in the cytoplasm. RA9996BE5 (EC 1.4.1.13, 1.4.1.3, 1.4.1.4), encoded by Q88Q23_PSEPK.

metacyc:glycolate and glyoxylate degradation I
- H(+) + 2 glyoxylate => CO2 + 2-hydroxy-3-oxopropanoate in the cytoplasm. RABC253CB (EC 4.1.1.47), encoded by Q88F03_PSEPK.
- D-glycerate + NAD(+) <=> H(+) + NADH + 2-hydroxy-3-oxopropanoate in the cytoplasm. REF2EC274 (EC 1.1.1.60), encoded by Q88F01_PSEPK.

metacyc:L-glutamate degradation IX (via 4-aminobutanoate)
- H(+) + L-glutamate => CO2 + 4-aminobutanoate in the cytoplasm. RAC97DA3F (EC 4.1.1.15), encoded by SPEA_PSEPK.

seed:Respiratory dehydrogenases 1
- H(+) + FAD + sn-glycerol 3-phosphate => FADH2 + dihydroxyacetone phosphate in the cytoplasm. RAD72B8F3 (EC 1.1.5.3, 1.1.99.5), encoded by Q88NY0_PSEPK.

seed:Respiratory dehydrogenases 1/NADH ubiquinone oxidation
- H(+) + FAD + sn-glycerol 3-phosphate => FADH2 + dihydroxyacetone phosphate in the cytoplasm. RAD72B8F3 (EC 1.1.5.3, 1.1.99.5), encoded by Q88NY0_PSEPK.

metacyc:choline-O-sulfate degradation
- choline sulfate + H2O => H(+) + sulfate + choline in the cytoplasm. RAE16A35B (EC 3.1.6.6), encoded by Q88RQ2_PSEPK.

metacyc:glutathione biosynthesis
- ATP + L-cysteine + L-glutamate => H(+) + L-gamma-glutamyl-L-cysteine + ADP + phosphate in the cytoplasm. RD6890A99 (EC 6.3.2.2), encoded by GSH1_PSEPK.
- glycine + ATP + L-gamma-glutamyl-L-cysteine => H(+) + glutathione + ADP + phosphate in the cytoplasm. RAFB654F (EC 6.3.2.3), encoded by GSHB_PSEPK.

metacyc:L-methionine biosynthesis I
- homocysteine zwitterion + 5-methyltetrahydropteroyltri-L-glutamate <=> tetrahydropteroyltri-L-glutamate + L-methionine in the cytoplasm. RB1465468 (EC 2.1.1.14), encoded by Q88JF1_PSEPK.
- L-cysteine + O-succinyl-L-homoserine => H(+) + succinate + L-cystathionine in the cytoplasm. RD23C2F74 (EC 2.5.1.48), encoded by Q88E72_PSEPK or Q88Q39_PSEPK.

metacyc:L-methionine biosynthesis II
- homocysteine zwitterion + 5-methyltetrahydropteroyltri-L-glutamate <=> tetrahydropteroyltri-L-glutamate + L-methionine in the cytoplasm. RB1465468 (EC 2.1.1.14), encoded by Q88JF1_PSEPK.
- ATP + L-homoserine => H(+) + O-phosphonato-L-homoserine(2-) + ADP in the cytoplasm. RE3CAD578 (EC 2.7.1.39), encoded by Q88RK8_PSEPK.

metacyc:L-methionine biosynthesis III
- homocysteine zwitterion + 5-methyltetrahydropteroyltri-L-glutamate <=> tetrahydropteroyltri-L-glutamate + L-methionine in the cytoplasm. RB1465468 (EC 2.1.1.14), encoded by Q88JF1_PSEPK.

metacyc:S-adenosyl-L-methionine cycle I
- homocysteine zwitterion + 5-methyltetrahydropteroyltri-L-glutamate <=> tetrahydropteroyltri-L-glutamate + L-methionine in the cytoplasm. RB1465468 (EC 2.1.1.14), encoded by Q88JF1_PSEPK.

metacyc:D-gluconate degradation
- ATP + D-gluconate => H(+) + 6-phospho-D-gluconate + ADP in the cytoplasm. RB17E351B (EC 2.7.1.12), encoded by Q88HE4_PSEPK.

metacyc:L-idonate degradation
- ATP + D-gluconate => H(+) + 6-phospho-D-gluconate + ADP in the cytoplasm. RB17E351B (EC 2.7.1.12), encoded by Q88HE4_PSEPK.

metacyc:sorbitol biosynthesis II
- ATP + D-gluconate => H(+) + 6-phospho-D-gluconate + ADP in the cytoplasm. RB17E351B (EC 2.7.1.12), encoded by Q88HE4_PSEPK.

seed:D-gluconate and ketogluconates metabolism
- ATP + D-gluconate => H(+) + 6-phospho-D-gluconate + ADP in the cytoplasm. RB17E351B (EC 2.7.1.12), encoded by Q88HE4_PSEPK.

seed:D-gluconate and ketogluconates metabolism/Dehydrogluconate to Phosphogluconate
- ATP + D-gluconate => H(+) + 6-phospho-D-gluconate + ADP in the cytoplasm. RB17E351B (EC 2.7.1.12), encoded by Q88HE4_PSEPK.

kegg:Atrazine degradation
- 2 H(+) + urea + H2O => CO2 + 2 NH4(+) in the cytoplasm. RB4DA9896 (EC 3.5.1.5), encoded by URE1_PSEPK and URE2_PSEPK and URE3_PSEPK.

metacyc:urea degradation II
- 2 H(+) + urea + H2O => CO2 + 2 NH4(+) in the cytoplasm. RB4DA9896 (EC 3.5.1.5), encoded by URE1_PSEPK and URE2_PSEPK and URE3_PSEPK.

seed:Urea decomposition
- 2 H(+) + urea + H2O => CO2 + 2 NH4(+) in the cytoplasm. RB4DA9896 (EC 3.5.1.5), encoded by URE1_PSEPK and URE2_PSEPK and URE3_PSEPK.

seed:Urea decomposition/Urea to Ammonia
- 2 H(+) + urea + H2O => CO2 + 2 NH4(+) in the cytoplasm. RB4DA9896 (EC 3.5.1.5), encoded by URE1_PSEPK and URE2_PSEPK and URE3_PSEPK.

metacyc:NAD salvage pathway II
- H2O + ATP + deamido-NAD(+) + L-glutamine => H(+) + diphosphate + AMP + NAD(+) + L-glutamate in the cytoplasm. RB5F2606B (EC 6.3.5.1), encoded by NADE_PSEPK.
- diphosphate + deamido-NAD(+) <=> H(+) + nicotinate beta-D-ribonucleotide + ATP in the cytoplasm. RF1991C64 (EC 2.7.7.1, 2.7.7.18), encoded by NADD_PSEPK.

metacyc:CMP-legionaminate biosynthesis I
- D-glucosamine 6-phosphate <=> alpha-D-glucosamine 1-phosphate in the cytoplasm. RB731764F (EC 5.4.2.10), encoded by GLMM_PSEPK.

seed:Sialic Acid Metabolism
- D-glucosamine 6-phosphate <=> alpha-D-glucosamine 1-phosphate in the cytoplasm. RB731764F (EC 5.4.2.10), encoded by GLMM_PSEPK.

seed:Sialic Acid Metabolism/Fructose6P to UDP N acetylglucosamine
- D-glucosamine 6-phosphate <=> alpha-D-glucosamine 1-phosphate in the cytoplasm. RB731764F (EC 5.4.2.10), encoded by GLMM_PSEPK.

seed:Sialic Acid Metabolism/N acetylneuraminate to CMP N acetylneuraminate
- D-glucosamine 6-phosphate <=> alpha-D-glucosamine 1-phosphate in the cytoplasm. RB731764F (EC 5.4.2.10), encoded by GLMM_PSEPK.

seed:Sialic Acid Metabolism/N acetylneuraminate to N acetylglucosamine6P
- D-glucosamine 6-phosphate <=> alpha-D-glucosamine 1-phosphate in the cytoplasm. RB731764F (EC 5.4.2.10), encoded by GLMM_PSEPK.

seed:Sialic Acid Metabolism/UDP N acetylglucosamine to N acetylneuraminate
- D-glucosamine 6-phosphate <=> alpha-D-glucosamine 1-phosphate in the cytoplasm. RB731764F (EC 5.4.2.10), encoded by GLMM_PSEPK.

metacyc:sulfate activation for sulfonation
- H(+) + ATP + sulfate => diphosphate + adenosine 5'-phosphosulfate in the cytoplasm. RB74BCE1A (EC 2.7.7.4), encoded by CYSD_PSEPK and Q88NA8_PSEPK.

metacyc:sulfate reduction II (assimilatory)
- H(+) + ATP + sulfate => diphosphate + adenosine 5'-phosphosulfate in the cytoplasm. RB74BCE1A (EC 2.7.7.4), encoded by CYSD_PSEPK and Q88NA8_PSEPK.

metacyc:sulfate reduction IV (dissimilatory, to hydrogen sufide))
- H(+) + ATP + sulfate => diphosphate + adenosine 5'-phosphosulfate in the cytoplasm. RB74BCE1A (EC 2.7.7.4), encoded by CYSD_PSEPK and Q88NA8_PSEPK.

metacyc:sulfate reduction V (dissimilatory, to thiosulfate)
- H(+) + ATP + sulfate => diphosphate + adenosine 5'-phosphosulfate in the cytoplasm. RB74BCE1A (EC 2.7.7.4), encoded by CYSD_PSEPK and Q88NA8_PSEPK.

metacyc:sulfite oxidation III
- H(+) + ATP + sulfate => diphosphate + adenosine 5'-phosphosulfate in the cytoplasm. RB74BCE1A (EC 2.7.7.4), encoded by CYSD_PSEPK and Q88NA8_PSEPK.

metacyc:5-aminoimidazole ribonucleotide biosynthesis I
- H2O + L-glutamine + 5-phospho-alpha-D-ribose 1-diphosphate => diphosphate + L-glutamate + 5-phospho-beta-D-ribosylaminium(1-) in the cytoplasm. RC63EFB16 (EC 2.4.2.14), encoded by Q88LD5_PSEPK.
- glycine + ATP + 5-phospho-beta-D-ribosylaminium(1-) => H(+) + N(1)-(5-phospho-D-ribosyl)glycinamide(1-) + ADP + phosphate in the cytoplasm. RB87F9B6 (EC 6.3.4.13), encoded by PUR2_PSEPK.

kegg:Polycyclic aromatic hydrocarbon degradation
- 3,4-dihydroxybenzoate + O2 => 2 H(+) + 3-carboxy-cis,cis-muconate in the cytoplasm. RBC807C86 (EC 1.13.11.3), encoded by Q88E12_PSEPK and Q88E13_PSEPK.

metacyc:(3R)-linalool biosynthesis
- dimethylallyl diphosphate + isopentenyl diphosphate => (2E)-geranyl diphosphate + diphosphate in the cytoplasm. RBCEFD4FC (EC 2.5.1.1), encoded by Q88QG6_PSEPK.

metacyc:(3S)-linalool biosynthesis
- dimethylallyl diphosphate + isopentenyl diphosphate => (2E)-geranyl diphosphate + diphosphate in the cytoplasm. RBCEFD4FC (EC 2.5.1.1), encoded by Q88QG6_PSEPK.

metacyc:geranyl diphosphate biosynthesis
- dimethylallyl diphosphate + isopentenyl diphosphate => (2E)-geranyl diphosphate + diphosphate in the cytoplasm. RBCEFD4FC (EC 2.5.1.1), encoded by Q88QG6_PSEPK.

metacyc:ipsdienol biosynthesis
- dimethylallyl diphosphate + isopentenyl diphosphate => (2E)-geranyl diphosphate + diphosphate in the cytoplasm. RBCEFD4FC (EC 2.5.1.1), encoded by Q88QG6_PSEPK.

metacyc:linalool biosynthesis I
- dimethylallyl diphosphate + isopentenyl diphosphate => (2E)-geranyl diphosphate + diphosphate in the cytoplasm. RBCEFD4FC (EC 2.5.1.1), encoded by Q88QG6_PSEPK.

metacyc:viridicatumtoxin biosynthesis
- dimethylallyl diphosphate + isopentenyl diphosphate => (2E)-geranyl diphosphate + diphosphate in the cytoplasm. RBCEFD4FC (EC 2.5.1.1), encoded by Q88QG6_PSEPK.

metacyc:4-hydroxybenzoate biosynthesis IV
- H2O + 4-hydroxybenzaldehyde + NAD(+) => 2 H(+) + NADH + 4-hydroxybenzoate in the cytoplasm. RBD5405E2 (EC 1.2.1.28, 1.2.1.64), encoded by Q88HJ9_PSEPK.

metacyc:cob(II)yrinate a,c-diamide biosynthesis I (early cobalt insertion)
- precorrin-2 + NAD(+) => 2 H(+) + NADH + sirohydrochlorin in the cytoplasm. RC5502FE5 (EC 1.3.1.76), encoded by CYSG_PSEPK.

metacyc:caffeine degradation III (bacteria, via demethylation)
- xanthine + H2O + NAD(+) => H(+) + NADH + urate in the cytoplasm. RC632F7CC (EC 1.17.1.4), encoded by Q88F20_PSEPK and Q88F21_PSEPK.

metacyc:theophylline degradation
- xanthine + H2O + NAD(+) => H(+) + NADH + urate in the cytoplasm. RC632F7CC (EC 1.17.1.4), encoded by Q88F20_PSEPK and Q88F21_PSEPK.

metacyc:L-lysine degradation I
- H(+) + L-lysine => CO2 + cadaverine in the cytoplasm. RC856C6A (EC 4.1.1.18), no gene assigned.

metacyc:aminopropylcadaverine biosynthesis
- H(+) + L-lysine => CO2 + cadaverine in the cytoplasm. RC856C6A (EC 4.1.1.18), no gene assigned.

metacyc:bisucaberin biosynthesis
- H(+) + L-lysine => CO2 + cadaverine in the cytoplasm. RC856C6A (EC 4.1.1.18), no gene assigned.

metacyc:desferrioxamine B biosynthesis
- H(+) + L-lysine => CO2 + cadaverine in the cytoplasm. RC856C6A (EC 4.1.1.18), no gene assigned.

metacyc:desferrioxamine E biosynthesis
- H(+) + L-lysine => CO2 + cadaverine in the cytoplasm. RC856C6A (EC 4.1.1.18), no gene assigned.

metacyc:lupanine biosynthesis
- H(+) + L-lysine => CO2 + cadaverine in the cytoplasm. RC856C6A (EC 4.1.1.18), no gene assigned.

metacyc:Entner-Doudoroff pathway II (non-phosphorylative)
- 2-phospho-D-glycerate <=> H2O + phosphoenolpyruvate in the cytoplasm. RD3DAA704 (EC 4.2.1.11), encoded by ENO_PSEPK.
- H(+) + ADP + phosphoenolpyruvate => pyruvate + ATP in the cytoplasm. RC978DBA (EC 2.7.1.40), encoded by Q88EZ9_PSEPK or Q88N54_PSEPK.

metacyc:RXN-14047
- citrate <=> H2O + cis-aconitate in the cytoplasm. RCB2584A5 (EC 4.2.1.3), encoded by Q88KF1_PSEPK or Q88L24_PSEPK.

metacyc:RXN-13163
- 2-isopropylmaleate + H2O <=> (2R,3S)-3-isopropylmalate in the cytoplasm. RCB2E3D7A (EC 4.2.1.33), encoded by LEUC_PSEPK and LEUD_PSEPK.
- 2-isopropylmaleate + H2O <=> (2S)-2-isopropylmalate in the cytoplasm. RE4B00DB4 (EC 4.2.1.33), encoded by LEUC_PSEPK and LEUD_PSEPK.

metacyc:adenine and adenosine salvage I
- adenine + 5-phospho-alpha-D-ribose 1-diphosphate => diphosphate + AMP in the cytoplasm. RCB51EE07 (EC 2.4.2.7, 2.4.2.8), encoded by APT_PSEPK.

metacyc:adenine and adenosine salvage II
- adenine + 5-phospho-alpha-D-ribose 1-diphosphate => diphosphate + AMP in the cytoplasm. RCB51EE07 (EC 2.4.2.7, 2.4.2.8), encoded by APT_PSEPK.

metacyc:UDP-N-acetyl-D-glucosamine biosynthesis II
- H(+) + UTP + N-acetyl-alpha-D-glucosamine 1-phosphate => diphosphate + UDP-N-acetyl-alpha-D-glucosamine in the cytoplasm. RCEB7D709 (EC 2.7.7.23), encoded by GLMU_PSEPK.

metacyc:spermidine biosynthesis I
- putrescine + S-adenosyl 3-(methylthio)propylamine => H(+) + spermidine + S-methyl-5'-thioadenosine in the cytoplasm. RD001A12A (EC 2.5.1.16), no gene assigned.

metacyc:L-methionine salvage from L-homocysteine
- homocysteine zwitterion + betaine => N,N-dimethylglycine + L-methionine in the cytoplasm. RD072B213 (EC 2.1.1.5), no gene assigned.

metacyc:glycine betaine degradation I
- homocysteine zwitterion + betaine => N,N-dimethylglycine + L-methionine in the cytoplasm. RD072B213 (EC 2.1.1.5), no gene assigned.
- H2O + sarcosine + O2 => H2O2 + glycine + formaldehyde in the cytoplasm. RD6795C13 (EC 1.5.3.1), encoded by Q88R08_PSEPK and Q88R09_PSEPK and Q88R10_PSEPK and Q88R11_PSEPK.

metacyc:glycine betaine degradation II (mammalian)
- homocysteine zwitterion + betaine => N,N-dimethylglycine + L-methionine in the cytoplasm. RD072B213 (EC 2.1.1.5), no gene assigned.

metacyc:mevalonate degradation
- (S)-3-hydroxy-3-methylglutaryl-CoA => acetoacetate + acetyl-CoA in the cytoplasm. RD082C506 (EC 4.1.3.4), encoded by Q88H25_PSEPK.

metacyc:L-cysteine biosynthesis VI (from L-methionine)
- L-cysteine + O-succinyl-L-homoserine => H(+) + succinate + L-cystathionine in the cytoplasm. RD23C2F74 (EC 2.5.1.48), encoded by Q88E72_PSEPK or Q88Q39_PSEPK.

metacyc:D-arabinose degradation I
- H2O + glycolaldehyde + NAD(+) => 2 H(+) + NADH + glycolate in the cytoplasm. RD4C00AA8 (EC 1.2.1.21), no gene assigned.

metacyc:ethylene glycol degradation
- H2O + glycolaldehyde + NAD(+) => 2 H(+) + NADH + glycolate in the cytoplasm. RD4C00AA8 (EC 1.2.1.21), no gene assigned.

metacyc:thioredoxin pathway
- thioredoxin disulfide + NADPH => NADP(+) + thioredoxin in the cytoplasm. RD4FECEA7 (EC 1.6.4.5, 1.8.1.9), encoded by Q88CW1_PSEPK or Q88PR2_PSEPK.

seed:Thioredoxin-disulfide reductase
- thioredoxin disulfide + NADPH => NADP(+) + thioredoxin in the cytoplasm. RD4FECEA7 (EC 1.6.4.5, 1.8.1.9), encoded by Q88CW1_PSEPK or Q88PR2_PSEPK.

seed:Thioredoxin-disulfide reductase/Thioredoxin Reduction
- thioredoxin disulfide + NADPH => NADP(+) + thioredoxin in the cytoplasm. RD4FECEA7 (EC 1.6.4.5, 1.8.1.9), encoded by Q88CW1_PSEPK or Q88PR2_PSEPK.

metacyc:creatinine degradation I
- H2O + sarcosine + O2 => H2O2 + glycine + formaldehyde in the cytoplasm. RD6795C13 (EC 1.5.3.1), encoded by Q88R08_PSEPK and Q88R09_PSEPK and Q88R10_PSEPK and Q88R11_PSEPK.

metacyc:creatinine degradation II
- H2O + sarcosine + O2 => H2O2 + glycine + formaldehyde in the cytoplasm. RD6795C13 (EC 1.5.3.1), encoded by Q88R08_PSEPK and Q88R09_PSEPK and Q88R10_PSEPK and Q88R11_PSEPK.

metacyc:ergothioneine biosynthesis I (bacteria)
- ATP + L-cysteine + L-glutamate => H(+) + L-gamma-glutamyl-L-cysteine + ADP + phosphate in the cytoplasm. RD6890A99 (EC 6.3.2.2), encoded by GSH1_PSEPK.

metacyc:homoglutathione biosynthesis
- ATP + L-cysteine + L-glutamate => H(+) + L-gamma-glutamyl-L-cysteine + ADP + phosphate in the cytoplasm. RD6890A99 (EC 6.3.2.2), encoded by GSH1_PSEPK.

seed:Central meta-cleavage pathway of aromatic compound degradation
- 4-hydroxy-2-oxopentanoate => pyruvate + acetaldehyde in the cytoplasm. RD7F35508 (EC 4.1.2.n4, 4.1.3.39), encoded by pWW0_092.

seed:Central meta-cleavage pathway of aromatic compound degradation/Dihydroxycinnamate to Fumarate and Pyruvate
- 4-hydroxy-2-oxopentanoate => pyruvate + acetaldehyde in the cytoplasm. RD7F35508 (EC 4.1.2.n4, 4.1.3.39), encoded by pWW0_092.

seed:Central meta-cleavage pathway of aromatic compound degradation/Dihydroxyphenylpropanoate to Fumarate and Pyruvate
- 4-hydroxy-2-oxopentanoate => pyruvate + acetaldehyde in the cytoplasm. RD7F35508 (EC 4.1.2.n4, 4.1.3.39), encoded by pWW0_092.

seed:Central meta-cleavage pathway of aromatic compound degradation/Hydroxycinnamate to Dihydroxycinnamate
- 4-hydroxy-2-oxopentanoate => pyruvate + acetaldehyde in the cytoplasm. RD7F35508 (EC 4.1.2.n4, 4.1.3.39), encoded by pWW0_092.

seed:Central meta-cleavage pathway of aromatic compound degradation/Hydroxyphenylpropanoate to Dihydroxyphenylpropanoate
- 4-hydroxy-2-oxopentanoate => pyruvate + acetaldehyde in the cytoplasm. RD7F35508 (EC 4.1.2.n4, 4.1.3.39), encoded by pWW0_092.

metacyc:L-arginine degradation VII (arginase 3 pathway)
- L-ornithine => L-proline + NH4(+) in the cytoplasm. RDA15934D (EC 4.3.1.12), encoded by Q88EM3_PSEPK or Q88H32_PSEPK or Q88I12_PSEPK.

metacyc:L-ornithine degradation I (L-proline biosynthesis)
- L-ornithine => L-proline + NH4(+) in the cytoplasm. RDA15934D (EC 4.3.1.12), encoded by Q88EM3_PSEPK or Q88H32_PSEPK or Q88I12_PSEPK.

seed:Succinate dehydrogenase
- H(+) + succinate + FAD <=> FADH2 + fumarate in the cytoplasm. RE0A51CB0 (EC 1.3.5.1), encoded by Q88FA5_PSEPK and Q88FA6_PSEPK and Q88FA7_PSEPK and Q88FA8_PSEPK.

seed:Succinate dehydrogenase/FADH2 ubiquinone oxidation
- H(+) + succinate + FAD <=> FADH2 + fumarate in the cytoplasm. RE0A51CB0 (EC 1.3.5.1), encoded by Q88FA5_PSEPK and Q88FA6_PSEPK and Q88FA7_PSEPK and Q88FA8_PSEPK.

metacyc:superpathway of glycolysis, pyruvate dehydrogenase, TCA, and glyoxylate bypass
- CoA + pyruvate + NAD(+) => NADH + CO2 + acetyl-CoA in the cytoplasm. RE3ABD960 (EC 1.2.1.51, 1.2.4.1, 1.8.1.4, 2.3.1.12), encoded by (Q88C17_PSEPK and Q88QZ5_PSEPK and Q88QZ6_PSEPK) or (Q88FB1_PSEPK and Q88QZ5_PSEPK and Q88QZ6_PSEPK).

metacyc:L-threonine biosynthesis
- ATP + L-homoserine => H(+) + O-phosphonato-L-homoserine(2-) + ADP in the cytoplasm. RE3CAD578 (EC 2.7.1.39), encoded by Q88RK8_PSEPK.
- O-phosphonato-L-homoserine(2-) + H2O => L-threonine + phosphate in the cytoplasm. RF3AD9ECA (EC 4.2.3.1), encoded by Q88MU7_PSEPK.

metacyc:L-phenylalanine biosynthesis I
- chorismate => prephenate in the cytoplasm. RE7186160 (EC 5.4.99.5), encoded by Q88M06_PSEPK.

metacyc:L-phenylalanine biosynthesis II
- chorismate => prephenate in the cytoplasm. RE7186160 (EC 5.4.99.5), encoded by Q88M06_PSEPK.

metacyc:L-tyrosine biosynthesis II
- chorismate => prephenate in the cytoplasm. RE7186160 (EC 5.4.99.5), encoded by Q88M06_PSEPK.

metacyc:L-tyrosine biosynthesis III
- chorismate => prephenate in the cytoplasm. RE7186160 (EC 5.4.99.5), encoded by Q88M06_PSEPK.

metacyc:bacilysin biosynthesis
- chorismate => prephenate in the cytoplasm. RE7186160 (EC 5.4.99.5), encoded by Q88M06_PSEPK.

metacyc:salinosporamide A biosynthesis
- chorismate => prephenate in the cytoplasm. RE7186160 (EC 5.4.99.5), encoded by Q88M06_PSEPK.

metacyc:pyrimidine nucleobases salvage I
- uracil + 5-phospho-alpha-D-ribose 1-diphosphate => diphosphate + UMP in the cytoplasm. RE96CC037 (EC 2.4.2.9), encoded by UPP_PSEPK.

metacyc:sulfoacetaldehyde degradation I
- CoA + acetyl phosphate <=> acetyl-CoA + phosphate in the cytoplasm. REA1C9317 (EC 2.3.1.8), encoded by PTA_PSEPK.

metacyc:sulfolactate degradation II
- CoA + acetyl phosphate <=> acetyl-CoA + phosphate in the cytoplasm. REA1C9317 (EC 2.3.1.8), encoded by PTA_PSEPK.

metacyc:2-heptyl-3-hydroxy-4(1H)-quinolone biosynthesis
- chorismate + L-glutamine => H(+) + anthranilate + pyruvate + L-glutamate in the cytoplasm. REB98E4CB (EC 4.1.3.27), encoded by Q88QR8_PSEPK and Q88QS1_PSEPK.

metacyc:4-hydroxy-2(1H)-quinolone biosynthesis
- chorismate + L-glutamine => H(+) + anthranilate + pyruvate + L-glutamate in the cytoplasm. REB98E4CB (EC 4.1.3.27), encoded by Q88QR8_PSEPK and Q88QS1_PSEPK.

metacyc:acridone alkaloid biosynthesis
- chorismate + L-glutamine => H(+) + anthranilate + pyruvate + L-glutamate in the cytoplasm. REB98E4CB (EC 4.1.3.27), encoded by Q88QR8_PSEPK and Q88QS1_PSEPK.

metacyc:fatty acid biosynthesis (plant mitochondria)
- CoA + carboxyacetyl-[acyl-carrier protein] <=> malonyl-CoA + holo-[acyl-carrier protein] in the cytoplasm. REE674EE6 (EC 2.3.1.-, 2.3.1.0, 2.3.1.39, 2.3.1.85, 2.3.1.86), encoded by Q88LL7_PSEPK.

metacyc:methylgallate degradation
- H(+) + oxaloacetate => CO2 + pyruvate in the cytoplasm. RF07C7ED (EC 1.1.1.38, 1.1.1.40, 4.1.1.3), encoded by Q88C37_PSEPK.

metacyc:protocatechuate degradation I (meta-cleavage pathway)
- H(+) + oxaloacetate => CO2 + pyruvate in the cytoplasm. RF07C7ED (EC 1.1.1.38, 1.1.1.40, 4.1.1.3), encoded by Q88C37_PSEPK.

metacyc:syringate degradation
- H(+) + oxaloacetate => CO2 + pyruvate in the cytoplasm. RF07C7ED (EC 1.1.1.38, 1.1.1.40, 4.1.1.3), encoded by Q88C37_PSEPK.

metacyc:L-arginine degradation VI (arginase 2 pathway)
- H(+) + 1-pyrroline-5-carboxylate + H2O <=> L-glutamate 5-semialdehyde in the cytoplasm. RF471B1E2, no gene assigned.

metacyc:L-ornithine degradation II (Stickland reaction)
- H(+) + 1-pyrroline-5-carboxylate + H2O <=> L-glutamate 5-semialdehyde in the cytoplasm. RF471B1E2, no gene assigned.

metacyc:L-proline degradation
- H(+) + 1-pyrroline-5-carboxylate + H2O <=> L-glutamate 5-semialdehyde in the cytoplasm. RF471B1E2, no gene assigned.

metacyc:PYRROLINECARBDEHYDROG-RXN
- H(+) + 1-pyrroline-5-carboxylate + H2O <=> L-glutamate 5-semialdehyde in the cytoplasm. RF471B1E2, no gene assigned.

metacyc:ethylene biosynthesis II (microbes)
- H(+) + 1-pyrroline-5-carboxylate + H2O <=> L-glutamate 5-semialdehyde in the cytoplasm. RF471B1E2, no gene assigned.

metacyc:indolmycin biosynthesis
- H(+) + 1-pyrroline-5-carboxylate + H2O <=> L-glutamate 5-semialdehyde in the cytoplasm. RF471B1E2, no gene assigned.

metacyc:formate oxidation to CO2
- formate + NAD(+) => NADH + CO2 in the cytoplasm. RF6B79438 (EC 1.2.1.2), encoded by (FDHE_PSEPK and Q88QK0_PSEPK and Q88QK1_PSEPK) or (Q88KV3_PSEPK and Q88KV4_PSEPK and Q88KV5_PSEPK and Q88KV6_PSEPK).

metacyc:oxalate degradation III
- formate + NAD(+) => NADH + CO2 in the cytoplasm. RF6B79438 (EC 1.2.1.2), encoded by (FDHE_PSEPK and Q88QK0_PSEPK and Q88QK1_PSEPK) or (Q88KV3_PSEPK and Q88KV4_PSEPK and Q88KV5_PSEPK and Q88KV6_PSEPK).

seed:Formate hydrogenase
- formate + NAD(+) => NADH + CO2 in the cytoplasm. RF6B79438 (EC 1.2.1.2), encoded by (FDHE_PSEPK and Q88QK0_PSEPK and Q88QK1_PSEPK) or (Q88KV3_PSEPK and Q88KV4_PSEPK and Q88KV5_PSEPK and Q88KV6_PSEPK).

seed:Formate hydrogenase/Formate dehydrogenase
- formate + NAD(+) => NADH + CO2 in the cytoplasm. RF6B79438 (EC 1.2.1.2), encoded by (FDHE_PSEPK and Q88QK0_PSEPK and Q88QK1_PSEPK) or (Q88KV3_PSEPK and Q88KV4_PSEPK and Q88KV5_PSEPK and Q88KV6_PSEPK).

metacyc:reactive oxygen species degradation
- glutathione disulfide + 2 H2O <=> H2O2 + 2 glutathione in the cytoplasm. RF77F3F23 (EC 1.11.1.9), encoded by Q88LQ5_PSEPK or Q88M88_PSEPK or Q88PS1_PSEPK.
- 2 H2O2 => 2 H2O + O2 in the cytoplasm. RFB293AAE (EC 1.11.1.21, 1.11.1.6), encoded by Q88IW2_PSEPK or Q88QK9_PSEPK or Q88RL4_PSEPK.

metacyc:D-galactose degradation I (Leloir pathway)
- D-glucopyranose 6-phosphate <=> D-glucopyranose 1-phosphate(2-) in the cytoplasm. RF9C3EA19 (EC 5.4.2.2, 5.4.2.5, 5.4.2.8), encoded by Q88LZ9_PSEPK.

metacyc:D-galactose degradation V (Leloir pathway)
- D-glucopyranose 6-phosphate <=> D-glucopyranose 1-phosphate(2-) in the cytoplasm. RF9C3EA19 (EC 5.4.2.2, 5.4.2.5, 5.4.2.8), encoded by Q88LZ9_PSEPK.

metacyc:glycogen biosynthesis I (from ADP-D-Glucose)
- D-glucopyranose 6-phosphate <=> D-glucopyranose 1-phosphate(2-) in the cytoplasm. RF9C3EA19 (EC 5.4.2.2, 5.4.2.5, 5.4.2.8), encoded by Q88LZ9_PSEPK.

metacyc:glycogen degradation II
- D-glucopyranose 6-phosphate <=> D-glucopyranose 1-phosphate(2-) in the cytoplasm. RF9C3EA19 (EC 5.4.2.2, 5.4.2.5, 5.4.2.8), encoded by Q88LZ9_PSEPK.

metacyc:starch biosynthesis
- D-glucopyranose 6-phosphate <=> D-glucopyranose 1-phosphate(2-) in the cytoplasm. RF9C3EA19 (EC 5.4.2.2, 5.4.2.5, 5.4.2.8), encoded by Q88LZ9_PSEPK.

metacyc:starch degradation III
- D-glucopyranose 6-phosphate <=> D-glucopyranose 1-phosphate(2-) in the cytoplasm. RF9C3EA19 (EC 5.4.2.2, 5.4.2.5, 5.4.2.8), encoded by Q88LZ9_PSEPK.

metacyc:starch degradation V
- D-glucopyranose 6-phosphate <=> D-glucopyranose 1-phosphate(2-) in the cytoplasm. RF9C3EA19 (EC 5.4.2.2, 5.4.2.5, 5.4.2.8), encoded by Q88LZ9_PSEPK.

metacyc:streptomycin biosynthesis
- D-glucopyranose 6-phosphate <=> D-glucopyranose 1-phosphate(2-) in the cytoplasm. RF9C3EA19 (EC 5.4.2.2, 5.4.2.5, 5.4.2.8), encoded by Q88LZ9_PSEPK.

metacyc:sucrose degradation IV (sucrose phosphorylase)
- D-glucopyranose 6-phosphate <=> D-glucopyranose 1-phosphate(2-) in the cytoplasm. RF9C3EA19 (EC 5.4.2.2, 5.4.2.5, 5.4.2.8), encoded by Q88LZ9_PSEPK.

metacyc:methanol oxidation to formaldehyde IV
- 2 H2O2 => 2 H2O + O2 in the cytoplasm. RFB293AAE (EC 1.11.1.21, 1.11.1.6), encoded by Q88IW2_PSEPK or Q88QK9_PSEPK or Q88RL4_PSEPK.

metacyc:superoxide radicals degradation
- 2 H2O2 => 2 H2O + O2 in the cytoplasm. RFB293AAE (EC 1.11.1.21, 1.11.1.6), encoded by Q88IW2_PSEPK or Q88QK9_PSEPK or Q88RL4_PSEPK.

metacyc:nucleoside and nucleotide degradation (archaea)
- uracil + alpha-D-ribose 1-phosphate <=> uridine + phosphate in the cytoplasm. RFB2F9386 (EC 2.4.2.2, 2.4.2.3), no gene assigned.

metacyc:pyrimidine ribonucleosides degradation
- uracil + alpha-D-ribose 1-phosphate <=> uridine + phosphate in the cytoplasm. RFB2F9386 (EC 2.4.2.2, 2.4.2.3), no gene assigned.